Purine metabolism - Paenibacillus sp. CAA11
KEGG pathway pacl00230
Organism: Paenibacillus sp. CAA11 (Prokaryotes > Bacteria > Bacilli > Paenibacillus)
Derived from the reference map by orthology, which does not show that the pathway is active here.
Only part of this genome's gene assignments is listed here.
Class: Metabolism > Nucleotide metabolism

De novo purine biosynthesis, PRPP + glutamine => IMP (module M00048, complete in this genome)
(1) 5-Phospho-alpha-D-ribose 1-diphosphate + L-Glutamine => 5-Phosphoribosylamine. Reaction R01072.
(2) 5-Phosphoribosylamine => 5'-Phosphoribosylglycinamide. ATP + 5-Phosphoribosylamine + Glycine <=> ADP + Orthophosphate + 5'-Phosphoribosylglycinamide (R04144, EC 6.3.4.13). Catalysed by phosphoribosylamine---glycine ligase: DCC85_03590.
(3) 5'-Phosphoribosylglycinamide => 5'-Phosphoribosyl-N-formylglycinamide. Reaction R04325 or R06974.
(4) 5'-Phosphoribosyl-N-formylglycinamide => 2-(Formamido)-N1-(5'-phosphoribosyl)acetamidine. ATP + 5'-Phosphoribosyl-N-formylglycinamide + L-Glutamine + H2O <=> ADP + Orthophosphate + 2-(Formamido)-N1-(5'-phosphoribosyl)acetamidine + L-Glutamate (R04463, EC 6.3.5.3). Catalysed by phosphoribosylformylglycinamidine synthase subunit PurQ / glutaminase: DCC85_03560.
(5) 2-(Formamido)-N1-(5'-phosphoribosyl)acetamidine => Aminoimidazole ribotide. Reaction R04208.
(6) Aminoimidazole ribotide => 5-Carboxyamino-1-(5-phospho-D-ribosyl)imidazole. ATP + Aminoimidazole ribotide + HCO3- <=> ADP + Orthophosphate + 5-Carboxyamino-1-(5-phospho-D-ribosyl)imidazole (R07404, EC 6.3.4.18). Catalysed by 5-(carboxyamino)imidazole ribonucleotide synthase: DCC85_03540.
(7) 5-Carboxyamino-1-(5-phospho-D-ribosyl)imidazole <=> 1-(5-Phospho-D-ribosyl)-5-amino-4-imidazolecarboxylate (R07405, EC 5.4.99.18). Catalysed by 5-(carboxyamino)imidazole ribonucleotide mutase: purE (DCC85_03535).
(8) 1-(5-Phospho-D-ribosyl)-5-amino-4-imidazolecarboxylate <=> 1-(5'-Phosphoribosyl)-5-amino-4-(N-succinocarboxamide)-imidazole. Reaction R04591.
(9) 1-(5'-Phosphoribosyl)-5-amino-4-(N-succinocarboxamide)-imidazole <=> 1-(5'-Phosphoribosyl)-5-amino-4-imidazolecarboxamide. Reaction R04559.
(10) 1-(5'-Phosphoribosyl)-5-amino-4-imidazolecarboxamide => 1-(5'-Phosphoribosyl)-5-formamido-4-imidazolecarboxamide. 10-Formyltetrahydrofolate + 1-(5'-Phosphoribosyl)-5-amino-4-imidazolecarboxamide <=> Tetrahydrofolate + 1-(5'-Phosphoribosyl)-5-formamido-4-imidazolecarboxamide (R04560, EC 2.1.2.3). Catalysed by phosphoribosylaminoimidazolecarboxamide formyltransferase / IMP cyclohydrolase: purH (DCC85_03585).
(11) 1-(5'-Phosphoribosyl)-5-formamido-4-imidazolecarboxamide <=> IMP. IMP + H2O <=> 1-(5'-Phosphoribosyl)-5-formamido-4-imidazolecarboxamide (R01127, EC 3.5.4.10). Catalysed by phosphoribosylaminoimidazolecarboxamide formyltransferase / IMP cyclohydrolase: purH.

Further reactions
- Adenosine => Inosine. Adenosine + H2O <=> Inosine + Ammonia (R01560, EC 3.5.4.4). Catalysed by purine-nucleoside/S-methyl-5'-thioadenosine phosphorylase / adenosine deaminase: pgeF (DCC85_14745).
- Inosine <=> Hypoxanthine. Inosine + Orthophosphate <=> Hypoxanthine + alpha-D-Ribose 1-phosphate (R01863, EC 2.4.2.1). Catalysed by purine-nucleoside phosphorylase: deoD (DCC85_05430); purine-nucleoside/S-methyl-5'-thioadenosine phosphorylase / adenosine deaminase: pgeF.
- GMP <=> GDP. ATP + GMP <=> ADP + GDP (R00332, EC 2.7.4.8). Catalysed by guanylate kinase: DCC85_13660.
- Guanosine <=> Guanine. Guanosine + Orthophosphate <=> Guanine + alpha-D-Ribose 1-phosphate (R02147, EC 2.4.2.1). Catalysed by purine-nucleoside phosphorylase: deoD; purine-nucleoside/S-methyl-5'-thioadenosine phosphorylase / adenosine deaminase: pgeF.
- 1-(5'-Phosphoribosyl)-5-amino-4-imidazolecarboxamide <=> 5-Amino-4-imidazolecarboxyamide. 1-(5'-Phosphoribosyl)-5-amino-4-imidazolecarboxamide + Diphosphate <=> 5-Amino-4-imidazolecarboxyamide + 5-Phospho-alpha-D-ribose 1-diphosphate (R04378, EC 2.4.2.7). Catalysed by adenine phosphoribosyltransferase: DCC85_16775.
- Adenine => Hypoxanthine. Adenine + H2O <=> Hypoxanthine + Ammonia (R01244, EC 3.5.4.2). Catalysed by adenine deaminase: ade (DCC85_20810).
- Hypoxanthine => IMP. IMP + Diphosphate <=> Hypoxanthine + 5-Phospho-alpha-D-ribose 1-diphosphate (R01132, EC 2.4.2.8). Catalysed by hypoxanthine phosphoribosyltransferase: hpt (DCC85_00285).
- Adenine <=> Deoxyadenosine. Deoxyadenosine + Orthophosphate <=> Adenine + 2-Deoxy-D-ribose 1-phosphate (R02557, EC 2.4.2.1). Catalysed by purine-nucleoside phosphorylase: deoD.
- Deoxyadenosine => dAMP. ATP + Deoxyadenosine <=> ADP + dAMP (R02089, EC 2.7.1.76). Catalysed by deoxyadenosine/deoxycytidine kinase: DCC85_04220.
- dAMP <=> Deoxyadenosine. dAMP + H2O <=> Deoxyadenosine + Orthophosphate (R02088, EC 3.1.3.89). Catalysed by 5'-deoxynucleotidase: DCC85_07495.
- Deoxyinosine <=> Hypoxanthine. Deoxyinosine + Orthophosphate <=> Hypoxanthine + 2-Deoxy-D-ribose 1-phosphate (R02748, EC 2.4.2.1). Catalysed by purine-nucleoside phosphorylase: deoD.
- AMP <=> Adenine. AMP + Diphosphate <=> Adenine + 5-Phospho-alpha-D-ribose 1-diphosphate (R00190, EC 2.4.2.7). Catalysed by adenine phosphoribosyltransferase: DCC85_16775.
- Adenosine <=> Adenine. Adenosine + Orthophosphate <=> Adenine + alpha-D-Ribose 1-phosphate (R01561, EC 2.4.2.1). Catalysed by purine-nucleoside phosphorylase: deoD; purine-nucleoside/S-methyl-5'-thioadenosine phosphorylase / adenosine deaminase: pgeF.
- Xanthine => Xanthosine 5'-phosphate. Xanthosine 5'-phosphate + Diphosphate <=> Xanthine + 5-Phospho-alpha-D-ribose 1-diphosphate (R02142, EC 2.4.2.8). Catalysed by hypoxanthine phosphoribosyltransferase: hpt.
- Xanthosine <=> Xanthine. Xanthosine + Orthophosphate <=> Xanthine + alpha-D-Ribose 1-phosphate (R02297, EC 2.4.2.1). Catalysed by purine-nucleoside phosphorylase: deoD.
- ADP => dADP. dADP + Thioredoxin disulfide + H2O <=> Thioredoxin + ADP (R02017, EC 1.17.4.1). Catalysed by ribonucleoside-diphosphate reductase beta chain: nrdF (DCC85_04520).
- Guanine => GMP. GMP + Diphosphate <=> Guanine + 5-Phospho-alpha-D-ribose 1-diphosphate (R01229, EC 2.4.2.8). Catalysed by hypoxanthine phosphoribosyltransferase: hpt.
- GDP => dGDP. dGDP + Thioredoxin disulfide + H2O <=> GDP + Thioredoxin (R02019, EC 1.17.4.1). Catalysed by ribonucleoside-diphosphate reductase beta chain: nrdF.
- dGMP <=> Deoxyguanosine. dGMP + H2O <=> Deoxyguanosine + Orthophosphate (R01968, EC 3.1.3.89). Catalysed by 5'-deoxynucleotidase: DCC85_07495.
- dGMP <=> dGDP. ATP + dGMP <=> ADP + dGDP (R02090, EC 2.7.4.8). Catalysed by guanylate kinase: DCC85_13660.
- dZMP => dZDP. dZMP + ATP <=> dZDP + ADP (R12852, EC 2.7.4.8). Catalysed by guanylate kinase: DCC85_13660.
- Deoxyguanosine <=> Guanine. Deoxyguanosine + Orthophosphate <=> Guanine + 2-Deoxy-D-ribose 1-phosphate (R01969, EC 2.4.2.1). Catalysed by purine-nucleoside phosphorylase: deoD.
- alpha-D-Ribose 1-phosphate <=> D-Ribose 5-phosphate (R01057, EC 5.4.2.7). Catalysed by phosphopentomutase: deoB (DCC85_13095).
- 2',3'-Cyclic AMP => 3'-AMP. 2',3'-Cyclic AMP + H2O <=> 3'-AMP (R03537, EC 3.1.4.16). Catalysed by 2',3'-cyclic-nucleotide 2'-phosphodiesterase / 3'-nucleotidase: DCC85_02635; 2',3'-cyclic-nucleotide 2'-phosphodiesterase: DCC85_09135.
- 3'-AMP => Adenosine. 3'-AMP + H2O <=> Adenosine + Orthophosphate (R01562, EC 3.1.3.6). Catalysed by 2',3'-cyclic-nucleotide 2'-phosphodiesterase / 3'-nucleotidase: DCC85_02635.
- 2',3'-Cyclic GMP => Guanosine 3'-phosphate. 2',3'-Cyclic GMP + H2O <=> Guanosine 3'-phosphate (R05135, EC 3.1.4.16). Catalysed by 2',3'-cyclic-nucleotide 2'-phosphodiesterase / 3'-nucleotidase: DCC85_02635; 2',3'-cyclic-nucleotide 2'-phosphodiesterase: DCC85_09135.
- Guanosine 3'-phosphate => Guanosine. Guanosine 3'-phosphate + H2O <=> Guanosine + Orthophosphate (R02148, EC 3.1.3.6). Catalysed by 2',3'-cyclic-nucleotide 2'-phosphodiesterase / 3'-nucleotidase: DCC85_02635.

Modules complete in this genome
- De novo purine biosynthesis, PRPP + glutamine => IMP (M00048)
